Carbon fixation in photosynthetic organisms in Robiginitalea biformata (strain ATCC BAA-864 / HTCC2501 / KCTC 12146)
Subsystem of Path2Models BMID000000140934, a genome-scale metabolic model of Robiginitalea biformata (strain ATCC BAA-864 / HTCC2501 / KCTC 12146). It holds 20 reactions and 47 genes.
The model assigns no subsystems; reactions are grouped by the KEGG pathway of their KEGG reaction, so a group may be only a fragment of its pathway. Arrows are two-way because the pipeline did not curate directions.

- D-fructofuranose 1,6-bisphosphate(4-) <-> D-glyceraldehyde 3-phosphate + glycerone phosphate in the intracellular. D-fructose-1,6-bisphosphate D-glyceraldehyde-3-phosphate-lyase (glycerone-phosphate-forming) (EC 4.1.2.13), encoded by RB2501_02710 or RB2501_04805 or MetaCyc_GH7G_304_MONOMER or MetaCyc_GH7G_3138_MONOMER.
- H(+) + NADH(2-) + 3-phosphonato-D-glyceroyl phosphate(4-) <-> D-glyceraldehyde 3-phosphate + NAD(+) + phosphate in the intracellular. D-glyceraldehyde-3-phosphate:NAD+ oxidoreductase (phosphorylating) (EC 1.2.1.12, 1.2.1.13, 1.2.1.59), encoded by RB2501_02430 or RB2501_13239 or RB2501_16139.
- glycerone phosphate <-> D-glyceraldehyde 3-phosphate in the intracellular. D-glyceraldehyde-3-phosphate aldose-ketose-isomerase (EC 5.3.1.1), encoded by RB2501_10617 or MetaCyc_GH7G_1473_MONOMER.
- sedoheptulose 7-phosphate(2-) + D-glyceraldehyde 3-phosphate <-> D-xylulose 5-phosphate(2-) + D-ribose 5-phosphate in the intracellular. Sedoheptulose-7-phosphate:D-glyceraldehyde-3-phosphate glycolaldehyde transferase (EC 2.2.1.1), encoded by RB2501_12347 or RB2501_12352 or MetaCyc_GH7G_1821_MONOMER.
- D-ribulose 5-phosphate(2-) <-> D-ribose 5-phosphate in the intracellular. D-ribose-5-phosphate aldose-ketose-isomerase (EC 5.3.1.20, 5.3.1.6), encoded by RB2501_06910 or RB2501_09515 or MetaCyc_GH7G_730_MONOMER or MetaCyc_GH7G_1259_MONOMER or MetaCyc_GH7G_1260_MONOMER.
- D-xylulose 5-phosphate(2-) <-> D-ribulose 5-phosphate(2-) in the intracellular. D-Ribulose-5-phosphate 3-epimerase (EC 5.1.3.1), encoded by RB2501_02740 or MetaCyc_GH7G_3144_MONOMER.
- D-xylulose 5-phosphate(2-) + D-erythrose 4-phosphate(2-) <-> D-glyceraldehyde 3-phosphate + beta-D-fructofuranose 6-phosphate(2-) in the intracellular. D-Fructose 6-phosphate:D-glyceraldehyde-3-phosphate glycolaldehyde transferase (EC 2.2.1.1), encoded by RB2501_12347 or RB2501_12352.
- H(+) + 3-phosphonato-D-glyceroyl phosphate(4-) + NADPH <-> NADP(+) + D-glyceraldehyde 3-phosphate + phosphate in the intracellular. D-glyceraldehyde-3-phosphate:NADP+ oxidoreductase (phosphorylating) (EC 1.2.1.13, 1.2.1.59), encoded by RB2501_02430 or RB2501_13239 or RB2501_16139 or MetaCyc_GH7G_1998_MONOMER or MetaCyc_GH7G_2579_MONOMER or MetaCyc_GH7G_3082_MONOMER.
- CO(2) + pyruvate + NADPH <-> NADP(+) + (S)-malate in the intracellular. (S)-Malate:NADP+ oxidoreductase(oxaloacetate-decarboxylating) (EC 1.1.1.38, 1.1.1.39, 1.1.1.40, 4.1.1.3), encoded by RB2501_03625 or MetaCyc_GH7G_64_MONOMER or MetaCyc_GH7G_1441_MONOMER.
- H(+) + NADH(2-) + oxaloacetate <-> NAD(+) + (S)-malate in the intracellular. (S)-malate:NAD+ oxidoreductase (EC 1.1.1.299, 1.1.1.37, 1.1.1.38), encoded by RB2501_10467.
- NAD(+) + (S)-malate <-> NADH(2-) + CO(2) + pyruvate in the intracellular. (S)-malate:NAD+ oxidoreductase (decarboxylating) (EC 1.1.1.38, 1.1.1.39, 1.1.1.40, 4.1.1.3), encoded by RB2501_03625 or MetaCyc_GH7G_64_MONOMER or MetaCyc_GH7G_1441_MONOMER.
- CO(2) + ADP + phosphoenolpyruvate <-> ATP + oxaloacetate in the intracellular. ATP:oxaloacetate carboxy-lyase (transphosphorylating;phosphoenolpyruvate-forming) (EC 4.1.1.49), encoded by RB2501_03670 or RB2501_08345 or RB2501_02240 or MetaCyc_GH7G_73_MONOMER or MetaCyc_GH7G_1019_MONOMER or MetaCyc_GH7G_3044_MONOMER.
- oxaloacetate + L-glutamate <-> 2-oxoglutarate + L-aspartate(1-) in the intracellular. L-Aspartate:2-oxoglutarate aminotransferase (EC 2.6.1.1), encoded by RB2501_02395 or RB2501_02675 or MetaCyc_GH7G_3074_MONOMER or MetaCyc_GH7G_3075_MONOMER or MetaCyc_GH7G_3131_MONOMER.
- pyruvate + L-glutamate <-> 2-oxoglutarate + L-alanine zwitterion in the intracellular. L-Alanine:2-oxoglutarate aminotransferase (EC 2.6.1.2), encoded by RB2501_08320 or RB2501_15249 or RB2501_02395 or RB2501_02675.
- H(+) + oxaloacetate + phosphate <-> CO(2) + H2O + phosphoenolpyruvate in the intracellular. phosphate:oxaloacetate carboxy-lyase (adding phosphate;phosphoenolpyruvate-forming) (EC 4.1.1.31), encoded by RB2501_02240 or RB2501_03670 or RB2501_08345.
- pyruvate + ATP + phosphate <-> H(+) + diphosphate(3-) + AMP + phosphoenolpyruvate in the intracellular. ATP:pyruvate,phosphate phosphotransferase (EC 2.7.9.1), encoded by RB2501_13514 or MetaCyc_GH7G_2053_MONOMER.
- H(+) + oxaloacetate + NADPH <-> NADP(+) + (S)-malate in the intracellular. (S)-malate:NADP+ oxidoreductase (EC 1.1.1.299, 1.1.1.82), encoded by RB2501_10467 or MetaCyc_GH7G_1441_MONOMER.
- H2O + D-fructofuranose 1,6-bisphosphate(4-) <-> beta-D-fructofuranose 6-phosphate(2-) + phosphate in the intracellular. D-Fructose-1,6-bisphosphate 1-phosphohydrolase (EC 3.1.3.11), encoded by RB2501_05085 or RB2501_13019 or RB2501_13234 or MetaCyc_GH7G_361_MONOMER.
- D-erythrose 4-phosphate(2-) + glycerone phosphate <-> sedoheptulose 1,7-bisphosphate(4-) in the intracellular. Sedoheptulose 1,7-bisphosphate D-glyceraldehyde-3-phosphate-lyase (EC 4.1.2.-, 4.1.2.13), encoded by RB2501_02710 or RB2501_04805.
- 3-phosphonato-D-glyceroyl phosphate(4-) + ADP <-> 3-phospho-D-glycerate + ATP in the intracellular. ATP:3-phospho-D-glycerate 1-phosphotransferase (EC 2.7.2.3), encoded by RB2501_06790 or MetaCyc_GH7G_705_MONOMER.